Cardiolipin Biosynthesis CL(18:2(9Z,12Z)/18:2(9Z,12Z)/20:5(5Z,8Z,11Z,14Z,17Z)/20:5(5Z,8Z,11Z,14Z,17Z)) (SMP0085296, PW086314)

Organism: Caenorhabditis elegans
Category: Metabolite Pathway / Metabolic

Summary:
Cardiolipin (CL) is an important component of the inner mitochondrial membrane where it constitutes about 20% of the total lipid composition. It is essential for the optimal function of numerous enzymes that are involved in mitochondrial energy metabolism (Wikipedia). Cardiolipin biosynthesis occurs mainly in the mitochondria, but there also exists an alternative synthesis route for CDP-diacylglycerol that takes place in the endoplasmic reticulum. This second route may supplement this pathway. All membrane-localized enzymes are coloured dark green in the image. First, dihydroxyacetone phosphate (or glycerone phosphate) from glycolysis is used by the cytosolic enzyme glycerol-3-phosphate dehydrogenase [NAD(+)] to synthesize sn-glycerol 3-phosphate. Second, the mitochondrial outer membrane enzyme glycerol-3-phosphate acyltransferase esterifies an acyl-group to the sn-1 position of sn-glycerol 3-phosphate to form 1-acyl-sn-glycerol 3-phosphate (lysophosphatidic acid or LPA). Third, the enzyme 1-acyl-sn-glycerol-3-phosphate acyltransferase converts LPA into phosphatidic acid (PA or 1,2-diacyl-sn-glycerol 3-phosphate) by esterifying an acyl-group to the sn-2 position of the glycerol backbone. PA is then transferred to the inner mitochondrial membrane to continue cardiolipin synthesis. Fourth, magnesium-dependent phosphatidate cytidylyltransferase catalyzes the conversion of PA into CDP-diacylglycerol. Fifth, CDP-diacylglycerol--glycerol-3-phosphate 3-phosphatidyltransferase synthesizes phosphatidylglycerophosphate (PGP). Sixth, phosphatidylglycerophosphatase and protein-tyrosine phosphatase dephosphorylates PGP to form phosphatidylglycerol (PG). Last, cardiolipin synthase catalyzes the synthesis of cardiolipin by transferring a phosphatidyl group from a second CDP-diacylglycerol to PG.

Proteins:
Probable glycerol-3-phosphate dehydrogenase 2 (gpdh-2, P34517); Probable cardiolipin synthase (CMP-forming) (crls-1, O01916); Uncharacterized protein (F13D11.3, Q19388); CDP-diacylglycerol--glycerol-3-phosphate 3-phosphatidyltransferase (pgs-1, Q9BL79); Phosphatidate cytidylyltransferase (cdgs-1, P53439); Putative 1-acyl-sn-glycerol-3-phosphate acyltransferase acl-1 (acl-1, Q93841); Probable glycerol-3-phosphate acyltransferase, mitochondrial (acl-6, Q22949)

Metabolites:
CDP-DG(18:2(9Z,12Z)/18:2(9Z,12Z)); CDP-DG(20:5(5Z,8Z,11Z,14Z,17Z)/20:5(5Z,8Z,11Z,14Z,17Z)); CL(18:2(9Z,12Z)/18:2(9Z,12Z)/20:5(5Z,8Z,11Z,14Z,17Z)/20:5(5Z,8Z,11Z,14Z,17Z)); Coenzyme A; Cytidine monophosphate; Cytidine triphosphate; Dihydroxyacetone phosphate; Glycerol 3-phosphate; Hydrogen Ion; LPA(18:2(9Z,12Z)/0:0); Linoleoyl-CoA; NAD; NADH; PA(18:2(9Z,12Z)/18:2(9Z,12Z)); PG(18:2(9Z,12Z)/18:2(9Z,12Z)); PGP(18:2(9Z,12Z)/18:2(9Z,12Z)); Phosphate; Pyrophosphate; Water

Reactions:
1. NADH + Dihydroxyacetone phosphate + Hydrogen Ion => NAD + Glycerol 3-phosphate; catalyst: Glycerol-3-phosphate dehydrogenase [NAD(+)], cytoplasmic (gpdh-2)
2. Linoleoyl-CoA + Glycerol 3-phosphate => Coenzyme A + LPA(18:2(9Z,12Z)/0:0); catalyst: Probable glycerol-3-phosphate acyltransferase, mitochondrial (acl-6)
3. Linoleoyl-CoA + LPA(18:2(9Z,12Z)/0:0) => Coenzyme A + PA(18:2(9Z,12Z)/18:2(9Z,12Z)); catalyst: Putative 1-acyl-sn-glycerol-3-phosphate acyltransferase acl-1 (acl-1)
4. Transport: PA(18:2(9Z,12Z)/18:2(9Z,12Z)) [Mitochondrial Outer Membrane] => PA(18:2(9Z,12Z)/18:2(9Z,12Z)) [Mitochondrial Inner Membrane]
5. Cytidine triphosphate + PA(18:2(9Z,12Z)/18:2(9Z,12Z)) => CDP-DG(18:2(9Z,12Z)/18:2(9Z,12Z)) + Pyrophosphate; catalyst: Phosphatidate cytidylyltransferase (cdgs-1); EC 2.7.7.41
6. CDP-DG(18:2(9Z,12Z)/18:2(9Z,12Z)) + Glycerol 3-phosphate => Cytidine monophosphate + PGP(18:2(9Z,12Z)/18:2(9Z,12Z)); catalyst: CDP-diacylglycerol--glycerol-3-phosphate 3-phosphatidyltransferase (pgs-1); EC 2.7.8.5
7. Water + PGP(18:2(9Z,12Z)/18:2(9Z,12Z)) => Phosphate + PG(18:2(9Z,12Z)/18:2(9Z,12Z)); catalyst: Uncharacterized protein (F13D11.3)
8. CDP-DG(20:5(5Z,8Z,11Z,14Z,17Z)/20:5(5Z,8Z,11Z,14Z,17Z)) + PG(18:2(9Z,12Z)/18:2(9Z,12Z)) => Cytidine monophosphate + CL(18:2(9Z,12Z)/18:2(9Z,12Z)/20:5(5Z,8Z,11Z,14Z,17Z)/20:5(5Z,8Z,11Z,14Z,17Z)); catalyst: Probable cardiolipin synthase (CMP-forming) (crls-1)

Linked pathways:
Glycolysis via Dihydroxyacetone phosphate

References:
PMID 22409430, PMID 28978773, PMID 26121959, PMID 7906398, PMID 9851916, PMID 24449268